GCF_041226065.1 (pascalaldo/bigg_models_data): Murein Recycling
Organism: an organism or community that the file does not name
18 reactions and 11 genes.
The model file names no subsystems; reactions are grouped by the subsystem or pathway that their identifiers have in BiGG, VMH, KEGG or MetaCyc, so a group may be only a fragment of its pathway.

reaction | equation | compartment | EC | gene rule | PMID
N-acetylglucosamine kinase | N-Acetyl-D-glucosamine + ATP => N-Acetyl-D-glucosamine 6-phosphate + ADP + H+ | cytosol | 2.7.1.59 | CLOINNGCF_041226065_00165 | -
D-alanine-D-alanine dipeptidase | D-Alanyl-D-alanine + H2O => 2 D-Alanine | cytosol | 3.4.13.22 | CLOINNGCF_041226065_13005 | -
L-alanyl-gamma-L-glutamate peptidase | L-alanine-L-glutamate + H2O => L-Alanine + L-Glutamate | cytosol | 3.4.13.18 | CLOINNGCF_041226065_12990 | -
Murein D,D-endopeptidase (murein5px4p) (periplasm) | H2O + Two disacharide linked murein units, pentapeptide crosslinked tetrapeptide (A2pm->D-ala) (middle of chain) => Two linked disacharide pentapeptide and tetrapeptide murein units (uncrosslinked, middle of chain) | periplasm | - | CLOINNGCF_041226065_13340 or CLOINNGCF_041226065_15005 | -
Murein D,D-endopeptidase (murein4px4px4p) (periplasm) | H2O + Three disacharide linked murein units (tetrapeptide crosslinked tetrapeptide (A2pm->D-ala) & tetrapeptide corsslinked tetrapeptide (A2pm->D-ala)) (middle of chain) => Three disacharide linked murein units (tetrapeptide crosslinked tetrapeptide (A2pm->D-ala), one uncrosslinked tetrapaptide) (middle of chain) | periplasm | - | CLOINNGCF_041226065_13340 or CLOINNGCF_041226065_15005 | -
Murein lytic transglycosylase (murein4px4p4p) (periplasm) | Three disacharide linked murein units (tetrapeptide crosslinked tetrapeptide (A2pm->D-ala), one uncrosslinked tetrapaptide) (middle of chain) => N-Acetyl-D-glucosamine(anhydrous)N-Acetylmuramyl-tetrapeptide + Two disacharide linked murein units, tetrapeptide corsslinked tetrapeptide (A2pm->D-ala) (middle of chain) | periplasm | - | - | -
N-Acetyl-D-glucosamine(anhydrous)N-Acetylmuramyl-tetrapeptide amidase (periplasm) | N-Acetyl-D-glucosamine(anhydrous)N-Acetylmuramyl-tetrapeptide + H2O => L-alanine-D-glutamate-meso-2,6-diaminoheptanedioate-D-alanine + N-Acetyl-D-glucosamine(anhydrous)N-Acetylmuramic acid | periplasm | - | CLOINNGCF_041226065_13790 | -
Tetrapeptide L,D-carboxypeptidase (periplasm) | L-alanine-D-glutamate-meso-2,6-diaminoheptanedioate-D-alanine + H2O => L-alanine-D-glutamate-meso-2,6-diaminoheptanedioate + D-Alanine | periplasm | - | CLOINNGCF_041226065_15005 | -
Tripeptide (LalaDgluMdap) transport via ABC system (periplasm) | L-alanine-D-glutamate-meso-2,6-diaminoheptanedioate [periplasm] + ATP [cytosol] + H2O [cytosol] => L-alanine-D-glutamate-meso-2,6-diaminoheptanedioate [cytosol] + ADP [cytosol] + H+ [cytosol] + Phosphate [cytosol] | several | - | CLOINNGCF_041226065_18260 or (CLOINNGCF_041226065_11220 and CLOINNGCF_041226065_11225 and CLOINNGCF_041226065_11235) or (CLOINNGCF_041226065_07190 and CLOINNGCF_041226065_11220 and CLOINNGCF_041226065_11225 and CLOINNGCF_041226065_11235) | -
UDP-N-acetylmuramate:L-alanyl-gamma-D-glutamyl-meso-diaminopimelate ligase | L-alanine-D-glutamate-meso-2,6-diaminoheptanedioate + ATP + UDP-N-acetylmuramate => ADP + H+ + Phosphate + UDP-N-acetylmuramoyl-L-alanyl-D-gamma-glutamyl-meso-2,6-diaminopimelate | cytosol | - | - | -
Tetrapeptide (LalaDgluMdapDala) transport via ABC system (periplasm) | L-alanine-D-glutamate-meso-2,6-diaminoheptanedioate-D-alanine [periplasm] + ATP [cytosol] + H2O [cytosol] => L-alanine-D-glutamate-meso-2,6-diaminoheptanedioate-D-alanine [cytosol] + ADP [cytosol] + H+ [cytosol] + Phosphate [cytosol] | several | - | CLOINNGCF_041226065_18260 or (CLOINNGCF_041226065_11220 and CLOINNGCF_041226065_11225 and CLOINNGCF_041226065_11235) or (CLOINNGCF_041226065_07190 and CLOINNGCF_041226065_11220 and CLOINNGCF_041226065_11225 and CLOINNGCF_041226065_11235) | -
Tetrapeptide L,D-carboxypeptidase | L-alanine-D-glutamate-meso-2,6-diaminoheptanedioate-D-alanine + H2O => L-alanine-D-glutamate-meso-2,6-diaminoheptanedioate + D-Alanine | cytosol | - | - | -
N-Acetyl-D-glucosamine(anhydrous)N-Acetylmuramyl-tetrapeptide L,D-carboxypeptidase (periplasmic) | N-Acetyl-D-glucosamine(anhydrous)N-Acetylmuramyl-tetrapeptide + H2O => D-Alanine + N-Acetyl-D-glucosamine(anhydrous)N-Acetylmuramyl-tripeptide | periplasm | - | CLOINNGCF_041226065_15005 | -
N-Acetyl-D-glucosamine(anhydrous)N-Acetylmuramyl-tripeptide amidase (periplasm) | N-Acetyl-D-glucosamine(anhydrous)N-Acetylmuramyl-tripeptide + H2O => L-alanine-D-glutamate-meso-2,6-diaminoheptanedioate + N-Acetyl-D-glucosamine(anhydrous)N-Acetylmuramic acid | periplasm | - | CLOINNGCF_041226065_13790 | -
Murein D,D-endopeptidase (murein4px4p) (periplasm) | H2O + Two disacharide linked murein units, tetrapeptide corsslinked tetrapeptide (A2pm->D-ala) (middle of chain) => Two linked disacharide tetrapeptide murein units (uncrosslinked, middle of chain) | periplasm | - | CLOINNGCF_041226065_13340 or CLOINNGCF_041226065_15005 | -
Murein lytic transglycosylase (murein4p4p) (periplasm) | Two linked disacharide tetrapeptide murein units (uncrosslinked, middle of chain) => 2 N-Acetyl-D-glucosamine(anhydrous)N-Acetylmuramyl-tetrapeptide | periplasm | - | - | -
Murein L,D-endopeptidase (murein5px3p) (periplasm) | H2O + Two disacharide linked murein units, pentapeptide corsslinked tripeptide (A2pm->A2pm) (middle of chain) => Two linked disacharide pentapeptide and tripeptide murein units (uncrosslinked, middle of chain) | periplasm | - | - | -
Murein lytic transglycosylase (murein4p3p) (periplasm) | Two linked disacharide tetrapeptide and tripeptide murein units (uncrosslinked, middle of chain) => N-Acetyl-D-glucosamine(anhydrous)N-Acetylmuramyl-tripeptide + N-Acetyl-D-glucosamine(anhydrous)N-Acetylmuramyl-tetrapeptide | periplasm | - | - | -